Transport in an organism or community that the file does not name (part 1 of 2)
Subsystem of P3_G6 (Mvgnu/glyclact), a genome-scale metabolic model of an organism or community that the file does not name. It holds 180 reactions and 197 genes.
The model file names no subsystems; reactions are grouped by the subsystem or pathway that their identifiers have in BiGG, VMH, KEGG or MetaCyc, so a group may be only a fragment of its pathway.

- 2 Hydroxymethyl phenol [extracellular space] + H+ [extracellular space] <-> 2 Hydroxymethyl phenol [cytosol] + H+ [cytosol]. 2  hydroxymethyl phenol transport inout via proton symport, no gene assigned.
- 2-Phosphoglycolate [extracellular space] + H+ [extracellular space] <-> 2-Phosphoglycolate [cytosol] + H+ [cytosol]. 2 Phosphoglycolate transport inout via proton symport, no gene assigned.
- N-Acetyl-D-glucosamine [extracellular space] + Phosphoenolpyruvate [cytosol] -> N-Acetyl-D-glucosamine 6-phosphate [cytosol] + Pyruvate [cytosol]. N-Acetyl-D-glucosamine transport via PEP:Pyr PTS, encoded by ACHFPADA_00983 or ACHFPADA_00984 or (ACHFPADA_00983 and ACHFPADA_00987).
- D-Galactose [extracellular space] + Phosphoenolpyruvate [cytosol] <-> D-Galactose 6-phosphate [cytosol] + Pyruvate [cytosol]. Galactose transport via PTS, encoded by ACHFPADA_00983.
- Ala-Gln [extracellular space] + ATP [cytosol] + H2O [cytosol] -> ADP [cytosol] + Ala-Gln [cytosol] + H+ [cytosol] + Phosphate [cytosol]. Dipeptide transport via ABC system ala-gln, encoded by ACHFPADA_00025.
- L-alanylglycine [extracellular space] + ATP [cytosol] + H2O [cytosol] -> ADP [cytosol] + L-alanylglycine [cytosol] + H+ [cytosol] + Phosphate [cytosol]. Dipeptide transport via ABC system ala-gly, encoded by ACHFPADA_00025.
- Ala-His [extracellular space] + ATP [cytosol] + H2O [cytosol] -> ADP [cytosol] + Ala-His [cytosol] + H+ [cytosol] + Phosphate [cytosol]. Dipeptide transport via ABC system ala-his, encoded by ACHFPADA_00025.
- Ala-Leu [extracellular space] + ATP [cytosol] + H2O [cytosol] -> ADP [cytosol] + Ala-Leu [cytosol] + H+ [cytosol] + Phosphate [cytosol]. Dipeptide transport via ABC system ala-leu, encoded by ACHFPADA_00025.
- Ala-L-Thr-L [extracellular space] + ATP [cytosol] + H2O [cytosol] -> ADP [cytosol] + Ala-L-Thr-L [cytosol] + H+ [cytosol] + Phosphate [cytosol]. Dipeptide transport via ABC system ala-thr, encoded by ACHFPADA_00025.
- L-Alanine [extracellular space] + ATP [cytosol] + H2O [cytosol] -> ADP [cytosol] + L-Alanine [cytosol] + H+ [cytosol] + Phosphate [cytosol]. L-alanine transport via ABC system, encoded by ACHFPADA_00682 or ACHFPADA_03594.
- AMP [extracellular space] + H+ [extracellular space] -> AMP [cytosol] + H+ [cytosol]. AMP transport inout via proton symport, no gene assigned.
- Arbutin [extracellular space] + Phosphoenolpyruvate [cytosol] -> Arbutin 6-phosphate [cytosol] + Pyruvate [cytosol]. Arbutin transport via PEPPyr PTS, encoded by ACHFPADA_00983 or (ACHFPADA_00983 and ACHFPADA_00987).
- L-Arabinose [extracellular space] + ATP [cytosol] + H2O [cytosol] -> ADP [cytosol] + L-Arabinose [cytosol] + H+ [cytosol] + Phosphate [cytosol]. L-arabinose transport via ABC system (EC 3.6.3.17), encoded by ACHFPADA_00320 and ACHFPADA_02461 and ACHFPADA_02867.
- L-Arabinose [extracellular space] + H+ [extracellular space] -> L-Arabinose [cytosol] + H+ [cytosol]. L-arabinose transport via proton symport, encoded by ACHFPADA_00178 or ACHFPADA_02963 or ACHFPADA_03519.
- L-Ascorbate [extracellular space] + Phosphoenolpyruvate [cytosol] -> L-ascorbate-6-phosphate [cytosol] + Pyruvate [cytosol]. L-ascorbate transport via PEP:Pyr PTS, encoded by ACHFPADA_00983.
- L-Aspartate [extracellular space] + ATP [cytosol] + H2O [cytosol] -> ADP [cytosol] + L-Aspartate [cytosol] + H+ [cytosol] + Phosphate [cytosol]. L-aspartate transport via ABC system (EC 3.6.3.21), encoded by ACHFPADA_03594 or (ACHFPADA_02283 and ACHFPADA_03594).
- Beta-Alanine [extracellular space] + H+ [extracellular space] -> Beta-Alanine [cytosol] + H+ [cytosol]. Beta Alanine transport in via proton symport, encoded by ACHFPADA_00860.
- ATP [cytosol] + Biotin [extracellular space] + H2O [cytosol] -> ADP [cytosol] + Biotin [cytosol] + H+ [cytosol] + Phosphate [cytosol]. Biotin ABC transporter, encoded by ACHFPADA_00057 and ACHFPADA_02541.
- ATP [cytosol] + Butanesulfonate [extracellular space] + H2O [cytosol] -> ADP [cytosol] + Butanesulfonate [cytosol] + H+ [cytosol] + Phosphate [cytosol]. Butanesulfonate transport via ABC system, encoded by ACHFPADA_00581 and ACHFPADA_01183.
- ATP [cytosol] + Cellobiose [extracellular space] + H2O [cytosol] -> ADP [cytosol] + Cellobiose [cytosol] + H+ [cytosol] + Phosphate [cytosol]. Cellobiose transport via ATP transporter, encoded by (ACHFPADA_00865 and ACHFPADA_03264 and ACHFPADA_03265 and ACHFPADA_03772) or (ACHFPADA_03264 and ACHFPADA_03500 and ACHFPADA_03633 and ACHFPADA_03772).
- ATP [cytosol] + Choline sulfate [extracellular space] + H2O [cytosol] -> ADP [cytosol] + Choline sulfate [cytosol] + H+ [cytosol] + Phosphate [cytosol]. Choline sulfate transport in via ABC system, encoded by ACHFPADA_02538.
- ATP [cytosol] + Chsterol c [extracellular space] + H2O [cytosol] -> ADP [cytosol] + Chsterol c [cytosol] + H+ [cytosol] + Phosphate [cytosol]. MNXR1163, no gene assigned.
- CMP [extracellular space] + H+ [extracellular space] -> CMP [cytosol] + H+ [cytosol]. CMP transport inout via proton symport, no gene assigned.
- ATP [cytosol] + L-Carnitine [extracellular space] + H2O [cytosol] -> ADP [cytosol] + L-Carnitine [cytosol] + H+ [cytosol] + Phosphate [cytosol]. L-carnitine transport via ABC system, encoded by ACHFPADA_02538 or (ACHFPADA_02535 and ACHFPADA_02536 and ACHFPADA_02537 and ACHFPADA_02538).
- Chromate [cytosol] + H+ [extracellular space] -> Chromate [extracellular space] + H+ [cytosol]. Chromate transport out via proton antiport, no gene assigned.
- Cytosine [extracellular space] + H+ [extracellular space] -> Cytosine [cytosol] + H+ [cytosol]. Cytosine transport in via proton symport, encoded by ACHFPADA_00399.
- ATP [cytosol] + Crotonobetaine [extracellular space] + H2O [cytosol] -> ADP [cytosol] + Crotonobetaine [cytosol] + H+ [cytosol] + Phosphate [cytosol]. Crotonobetaine transport in via ABC system, encoded by ACHFPADA_02538.
- ATP [cytosol] + L-Cysteine [extracellular space] + H2O [cytosol] -> ADP [cytosol] + L-Cysteine [cytosol] + H+ [cytosol] + Phosphate [cytosol]. L-cysteine transport via ABC system (EC 3.6.3.21), encoded by ACHFPADA_03594.
- D-Alanine [extracellular space] + H+ [extracellular space] -> D-Alanine [cytosol] + H+ [cytosol]. D-alanine transport via proton symport, encoded by ACHFPADA_03169.
- Ala L asp L [extracellular space] + ATP [cytosol] + H2O [cytosol] -> ADP [cytosol] + Ala L asp L [cytosol] + H+ [cytosol] + Phosphate [cytosol]. Dipeptide transport via ABC system  ala asp, encoded by ACHFPADA_00025 or (ACHFPADA_00364 and ACHFPADA_00893 and ACHFPADA_01840 and ACHFPADA_03709).
- ATP [cytosol] + Gly glu L [extracellular space] + H2O [cytosol] -> ADP [cytosol] + Gly glu L [cytosol] + H+ [cytosol] + Phosphate [cytosol]. Dipeptide transport via ABC system  gly glu, encoded by ACHFPADA_00025 or (ACHFPADA_00364 and ACHFPADA_00893 and ACHFPADA_01840 and ACHFPADA_03709).
- ATP [cytosol] + H2O [cytosol] + Met L ala L C8H16N2O3S [extracellular space] -> ADP [cytosol] + H+ [cytosol] + Met L ala L C8H16N2O3S [cytosol] + Phosphate [cytosol]. Dipeptide transport via ABC system  met ala, encoded by ACHFPADA_00025 or (ACHFPADA_00364 and ACHFPADA_00893 and ACHFPADA_01840 and ACHFPADA_03709).
- ATP [cytosol] + Gly asp L [extracellular space] + H2O [cytosol] -> ADP [cytosol] + Gly asp L [cytosol] + H+ [cytosol] + Phosphate [cytosol]. Dipeptide transport via ABC system  gly asp, encoded by ACHFPADA_00025 or (ACHFPADA_00364 and ACHFPADA_00893 and ACHFPADA_01840 and ACHFPADA_03709).
- ATP [cytosol] + Gly pro L C7H12N2O3 [extracellular space] + H2O [cytosol] -> ADP [cytosol] + Gly pro L C7H12N2O3 [cytosol] + H+ [cytosol] + Phosphate [cytosol]. Dipeptide transport via ABC system  gly pro L, encoded by ACHFPADA_00025 or (ACHFPADA_00364 and ACHFPADA_00893 and ACHFPADA_01840 and ACHFPADA_03709).
- ATP [cytosol] + Cys Gly [extracellular space] + H2O [cytosol] -> ADP [cytosol] + Cys Gly [cytosol] + H+ [cytosol] + Phosphate [cytosol]. Dipeptide transport via ABC system  cgly, encoded by ACHFPADA_00025 or (ACHFPADA_00364 and ACHFPADA_00893 and ACHFPADA_01840 and ACHFPADA_03709).
- Ala L glu L [extracellular space] + ATP [cytosol] + H2O [cytosol] -> ADP [cytosol] + Ala L glu L [cytosol] + H+ [cytosol] + Phosphate [cytosol]. Dipeptide transport via ABC system  ala glu, encoded by ACHFPADA_00025 or (ACHFPADA_00364 and ACHFPADA_00893 and ACHFPADA_01840 and ACHFPADA_03709).
- ATP [cytosol] + Gly asn L [extracellular space] + H2O [cytosol] -> ADP [cytosol] + Gly asn L [cytosol] + H+ [cytosol] + Phosphate [cytosol]. Dipeptide transport via ABC system  gly asn, encoded by ACHFPADA_00025 or (ACHFPADA_00364 and ACHFPADA_00893 and ACHFPADA_01840 and ACHFPADA_03709).
- H+ [extracellular space] + D-Serine [extracellular space] -> H+ [cytosol] + D-Serine [cytosol]. D-serine transport via proton symport, encoded by ACHFPADA_03169.
- ATP [cytosol] + Ethanesulfonate [extracellular space] + H2O [cytosol] -> ADP [cytosol] + Ethanesulfonate [cytosol] + H+ [cytosol] + Phosphate [cytosol]. Ethanesulfonate transport via ABC system, encoded by ACHFPADA_00581 and ACHFPADA_01183.
- D-Fructose 6-phosphate [extracellular space] + 2 Phosphate [cytosol] -> D-Fructose 6-phosphate [cytosol] + 2 Phosphate [extracellular space]. Fructose 6 phosphate transport via phosphate antiport, no gene assigned.
- ATP [cytosol] + Fe2+ [extracellular space] + H2O [cytosol] -> ADP [cytosol] + Fe2+ [cytosol] + H+ [cytosol] + Phosphate [cytosol]. Iron (II) transport via ABC system, encoded by ACHFPADA_01086 or ACHFPADA_01292 or ACHFPADA_02249 or ACHFPADA_02251 or ACHFPADA_03669 or (ACHFPADA_00474 and ACHFPADA_03669).
- ATP [cytosol] + Fe(III)dicitrate [extracellular space] + H2O [cytosol] -> ADP [cytosol] + 2 Citrate [cytosol] + Iron (Fe3+) [cytosol] + H+ [cytosol] + Phosphate [cytosol]. Iron transport from ferric-dicitrate via ABC system, encoded by ACHFPADA_00474.
- Iron (Fe3+) [extracellular space] <-> Iron (Fe3+) [cytosol]. Ferric iron uptake, plasma membrane, encoded by (ACHFPADA_01451 and ACHFPADA_01830) or (ACHFPADA_01829 and ACHFPADA_01830 and ACHFPADA_01831).
- ATP [cytosol] + Iron (Fe3+) [extracellular space] + H2O [cytosol] -> ADP [cytosol] + Iron (Fe3+) [cytosol] + H+ [cytosol] + Phosphate [cytosol]. Iron (III) transport via ABC system (EC 3.6.3.30), encoded by ACHFPADA_02701.
- ATP [cytosol] + 2 Citrate [extracellular space] + Iron (Fe3+) [extracellular space] + H2O [cytosol] -> ADP [cytosol] + 2 Citrate [cytosol] + Iron (Fe3+) [cytosol] + H+ [cytosol] + Phosphate [cytosol]. Iron  III  dicitrate transport via ABC system, encoded by ACHFPADA_01351 or (ACHFPADA_02617 and ACHFPADA_03671).
- D-Fructose [extracellular space] + Phosphoenolpyruvate [cytosol] -> D-Fructose 1-phosphate [cytosol] + Pyruvate [cytosol]. D-fructose transport via PEP:Pyr PTS, encoded by ACHFPADA_00983 or ACHFPADA_00984 or (ACHFPADA_00983 and ACHFPADA_00987).
- D-Fructose [periplasm] + H+ [periplasm] -> D-Fructose [cytosol] + H+ [cytosol]. D-fructose transport in via proton symport (periplasm), encoded by ACHFPADA_02681.
- Fumarate [extracellular space] + H+ [extracellular space] -> Fumarate [cytosol] + H+ [cytosol]. Fumarate reversible transport via symport, encoded by ACHFPADA_01821.
- D-Galactonate [extracellular space] + H+ [extracellular space] -> D-Galactonate [cytosol] + H+ [cytosol]. D-galactonate transport via proton symport, reversible, encoded by ACHFPADA_01541.
- Galactitol [extracellular space] + Phosphoenolpyruvate [cytosol] -> Galactitol 1-phosphate [cytosol] + Pyruvate [cytosol]. Galactitol transport via PEP:Pyr PTS, encoded by ACHFPADA_00983 or ACHFPADA_00984.
- D-Galacturonate [extracellular space] + H+ [extracellular space] -> D-Galacturonate [cytosol] + H+ [cytosol]. D-galacturonate transport via proton symport, reversible, encoded by ACHFPADA_01541.
- ATP [cytosol] + D-Galactose [extracellular space] + H2O [cytosol] -> ADP [cytosol] + D-Galactose [cytosol] + H+ [cytosol] + Phosphate [cytosol]. D-galactose transport via ABC system (EC 3.6.3.17), encoded by ACHFPADA_00496 and ACHFPADA_00497.
- D-Galactose [extracellular space] + H+ [extracellular space] -> D-Galactose [cytosol] + H+ [cytosol]. D galactose transport in via proton symport, encoded by ACHFPADA_03519.
- D-Glucosamine [extracellular space] + Phosphoenolpyruvate [cytosol] -> D-Glucosamine 6-phosphate [cytosol] + Pyruvate [cytosol]. D-glucosamine transport via PEP:Pyr PTS, encoded by ACHFPADA_00983 or (ACHFPADA_00983 and ACHFPADA_00987).
- D-Glucuronate [extracellular space] + H+ [extracellular space] -> D-Glucuronate [cytosol] + H+ [cytosol]. D-glucuronate transport via proton symport, reversible, encoded by ACHFPADA_01541 or ACHFPADA_01751.
- ATP [cytosol] + D-Glucose [extracellular space] + H2O [cytosol] -> ADP [cytosol] + D-Glucose [cytosol] + H+ [cytosol] + Phosphate [cytosol]. D-glucose transport via ABC system (EC 3.6.3.17), encoded by (ACHFPADA_00496 and ACHFPADA_00497) or (ACHFPADA_00071 and ACHFPADA_00299 and ACHFPADA_00387) or (ACHFPADA_00107 and ACHFPADA_00339 and ACHFPADA_02214) or (ACHFPADA_00330 and ACHFPADA_00340 and ACHFPADA_00731 and ACHFPADA_03739).
- D-Glucose [extracellular space] + Phosphoenolpyruvate [cytosol] -> D-Glucose 6-phosphate [cytosol] + Pyruvate [cytosol]. D-glucose transport via PEP:Pyr PTS, encoded by ACHFPADA_00983 or ACHFPADA_00984 or (ACHFPADA_00983 and ACHFPADA_00987).
- ATP [cytosol] + L-Glutamine [extracellular space] + H2O [cytosol] -> ADP [cytosol] + L-Glutamine [cytosol] + H+ [cytosol] + Phosphate [cytosol]. L-glutamine transport via ABC system (EC 3.6.3.21), encoded by ACHFPADA_00941 or ACHFPADA_03594 or (ACHFPADA_02481 and ACHFPADA_03480) or (ACHFPADA_03594 and ACHFPADA_03595) or (ACHFPADA_00611 and ACHFPADA_00612 and ACHFPADA_00613) or (ACHFPADA_01047 and ACHFPADA_01048 and ACHFPADA_01049 and ACHFPADA_01050).
- ATP [cytosol] + Beta-1,3/1,4-glucan (Barley, n=6, Glc beta1->3,4 Glc) [extracellular space] + H2O [cytosol] -> ADP [cytosol] + Beta-1,3/1,4-glucan (Barley, n=6, Glc beta1->3,4 Glc) [cytosol] + H+ [cytosol] + Phosphate [cytosol]. Glucan transport via ATP transporter, encoded by ACHFPADA_03631.
- ATP [cytosol] + Beta-1,3/1,4-glucan (Barley, n=4, Glc beta1->3,4 Glc) [extracellular space] + H2O [cytosol] -> ADP [cytosol] + Beta-1,3/1,4-glucan (Barley, n=4, Glc beta1->3,4 Glc) [cytosol] + H+ [cytosol] + Phosphate [cytosol]. Glucan transport via ATP transporter, encoded by ACHFPADA_03631.
- ATP [cytosol] + L-Glutamate [extracellular space] + H2O [cytosol] -> ADP [cytosol] + L-Glutamate [cytosol] + H+ [cytosol] + Phosphate [cytosol]. L-glutamate transport via ABC system (EC 3.6.3.21), encoded by ACHFPADA_03594 or (ACHFPADA_02283 and ACHFPADA_03594).
- L-Glutamate [extracellular space] + H+ [extracellular space] -> L-Glutamate [cytosol] + H+ [cytosol]. L glutamate transport via proton symport  reversible, encoded by ACHFPADA_00193.
- L-Glutamate [extracellular space] + Sodium [extracellular space] -> L-Glutamate [cytosol] + Sodium [cytosol]. Na+/glutamate symport, encoded by ACHFPADA_00193 or ACHFPADA_03078.
- ATP [cytosol] + Glycine betaine [extracellular space] + H2O [cytosol] -> ADP [cytosol] + Glycine betaine [cytosol] + H+ [cytosol] + Phosphate [cytosol]. Glycine betaine transport via ABC system, encoded by ACHFPADA_02538 or ACHFPADA_03340 or (ACHFPADA_02506 and ACHFPADA_02507) or (ACHFPADA_02505 and ACHFPADA_02506 and ACHFPADA_02507) or (ACHFPADA_02535 and ACHFPADA_02536 and ACHFPADA_02537 and ACHFPADA_02538).
- Glycine betaine [extracellular space] + H+ [extracellular space] -> Glycine betaine [cytosol] + H+ [cytosol]. Glycine betaine transport via proton symport, reversible, encoded by ACHFPADA_03731.
- ATP [cytosol] + Glycerol 3-phosphate [extracellular space] + H2O [cytosol] -> ADP [cytosol] + Glycerol 3-phosphate [cytosol] + H+ [cytosol] + Phosphate [cytosol]. Sn-Glycerol 3-phosphate transport via ABC system (EC 3.6.3.20), encoded by (ACHFPADA_00073 and ACHFPADA_00256 and ACHFPADA_00388) or (ACHFPADA_00933 and ACHFPADA_02092 and ACHFPADA_03315).
- ATP [cytosol] + Gly-Cys [extracellular space] + H2O [cytosol] -> ADP [cytosol] + Gly-Cys [cytosol] + Phosphate [cytosol]. Gly-Cys ABC transporters, encoded by ACHFPADA_00025.
- ATP [cytosol] + Gly-Gln [extracellular space] + H2O [cytosol] -> ADP [cytosol] + Gly-Gln [cytosol] + H+ [cytosol] + Phosphate [cytosol]. Dipeptide transport via ABC system gly-gln, encoded by ACHFPADA_00025.
- ATP [cytosol] + Glycine-glycine-glutamine tripeptide [extracellular space] + H2O [cytosol] -> ADP [cytosol] + Glycine-glycine-glutamine tripeptide [cytosol] + H+ [cytosol] + Phosphate [cytosol]. Tripeptide transport, encoded by ACHFPADA_00025.
- ATP [cytosol] + Gly-Leu [extracellular space] + H2O [cytosol] -> ADP [cytosol] + Gly-Leu [cytosol] + Phosphate [cytosol]. Gly-Leu ABC transporters, encoded by ACHFPADA_00025.
- ATP [cytosol] + Gly-Met [extracellular space] + H2O [cytosol] -> ADP [cytosol] + Gly-Met [cytosol] + H+ [cytosol] + Phosphate [cytosol]. Dipeptide transport via ABC system gly-met, encoded by ACHFPADA_00025.
- ATP [cytosol] + Gly-Phe [extracellular space] + H2O [cytosol] -> ADP [cytosol] + Gly-Phe [cytosol] + Phosphate [cytosol]. Gly-Phe ABC transporters, encoded by ACHFPADA_00025.
- ATP [cytosol] + Gly-Tyr [extracellular space] + H2O [cytosol] -> ADP [cytosol] + Gly-Tyr [cytosol] + Phosphate [cytosol]. Gly-Try ABC transporters, encoded by ACHFPADA_00025.
- ATP [cytosol] + Glycine [periplasm] + H2O [cytosol] -> ADP [cytosol] + Glycine [cytosol] + H+ [cytosol] + Phosphate [cytosol]. Glycine transport via ABC system, encoded by (ACHFPADA_01047 and ACHFPADA_02283) or (ACHFPADA_03020 and ACHFPADA_03021 and ACHFPADA_03022 and ACHFPADA_03023 and ACHFPADA_03024).
- GMP [extracellular space] + H+ [extracellular space] -> GMP [cytosol] + H+ [cytosol]. GMP transport inout via proton symport, no gene assigned.
- ATP [cytosol] + Reduced glutathione [extracellular space] + H2O [cytosol] -> ADP [cytosol] + Reduced glutathione [cytosol] + H+ [cytosol] + Phosphate [cytosol]. Glutathione transport, encoded by ACHFPADA_03594 or (ACHFPADA_03708 and ACHFPADA_03710) or (ACHFPADA_01277 and ACHFPADA_01278 and ACHFPADA_01279 and ACHFPADA_01280).
- ATP [cytosol] + H2O [cytosol] + Protoheme [extracellular space] -> ADP [cytosol] + H+ [cytosol] + Protoheme [cytosol] + Phosphate [cytosol]. Heme transport via ABC system (EC 3.6.3.41), encoded by ACHFPADA_02792.
- ATP [cytosol] + H2O [cytosol] + Hexanesulfonate [extracellular space] -> ADP [cytosol] + H+ [cytosol] + Hexanesulfonate [cytosol] + Phosphate [cytosol]. Hexanesulfonate transport via ABC system, encoded by ACHFPADA_00581 and ACHFPADA_01183.
- ATP [cytosol] + H2O [cytosol] + L-Histidine [extracellular space] -> ADP [cytosol] + H+ [cytosol] + L-Histidine [cytosol] + Phosphate [cytosol]. L-histidine transport via ABC system (EC 3.6.3.21), encoded by ACHFPADA_03594.
- 4-Amino-5-hydroxymethyl-2-methylpyrimidine [extracellular space] + ATP [cytosol] + H2O [cytosol] -> 4-Amino-5-hydroxymethyl-2-methylpyrimidine [cytosol] + ADP [cytosol] + H+ [cytosol] + Phosphate [cytosol]. Hydroxymethl pyrimidine phosphate ABC transport, encoded by ACHFPADA_00055 or (ACHFPADA_00055 and ACHFPADA_03536) or (ACHFPADA_00055 and ACHFPADA_03537) or (ACHFPADA_00055 and ACHFPADA_03536 and ACHFPADA_03537).
- H+ [extracellular space] + Hydroquinone [extracellular space] <-> H+ [cytosol] + Hydroquinone [cytosol]. Hydroquinone transport inout via proton symport, no gene assigned.
- ATP [cytosol] + H2O [cytosol] + L-Isoleucine [extracellular space] -> ADP [cytosol] + H+ [cytosol] + L-Isoleucine [cytosol] + Phosphate [cytosol]. L-isoleucine transport via ABC system, encoded by ACHFPADA_00682 or ACHFPADA_03594.
- ATP [cytosol] + H2O [cytosol] + Myo-Inositol [extracellular space] -> ADP [cytosol] + H+ [cytosol] + Myo-Inositol [cytosol] + Phosphate [cytosol]. Inositol transport in via ABC transport, encoded by ACHFPADA_00071 and ACHFPADA_00073.
- ATP [cytosol] + H2O [cytosol] + Isethionate [extracellular space] -> ADP [cytosol] + H+ [cytosol] + Isethionate [cytosol] + Phosphate [cytosol]. Isethionate transport via ABC system, encoded by ACHFPADA_00581 and ACHFPADA_01183.
- ATP [cytosol] + H2O [cytosol] + Potassium [extracellular space] -> ADP [cytosol] + H+ [cytosol] + Potassium [cytosol] + Phosphate [cytosol]. Potassium ABC transporter (EC 3.6.3.10, 3.6.3.12), encoded by ACHFPADA_03652 and ACHFPADA_03653 and ACHFPADA_03654.
- Potassium [extracellular space] <-> Potassium [cytosol]. Potassium transport via uniport (facilitated diffusion), encoded by ACHFPADA_02271.
- ATP [cytosol] + H2O [cytosol] + Lactose [extracellular space] -> ADP [cytosol] + H+ [cytosol] + Lactose [cytosol] + Phosphate [cytosol]. Lactose transport via ABC system (import), encoded by ACHFPADA_03631 or (ACHFPADA_00107 and ACHFPADA_00339 and ACHFPADA_02214) or (ACHFPADA_02124 and ACHFPADA_02125 and ACHFPADA_02126).
- L-Cysteate [extracellular space] + ATP [cytosol] + H2O [cytosol] -> L-Cysteate [cytosol] + ADP [cytosol] + H+ [cytosol] + Phosphate [cytosol]. Cysteate transport via ABC system, encoded by ACHFPADA_00581 and ACHFPADA_01183.
- ATP [cytosol] + H2O [cytosol] + L-Leucine [extracellular space] -> ADP [cytosol] + H+ [cytosol] + L-Leucine [cytosol] + Phosphate [cytosol]. L-leucine transport via ABC system, encoded by ACHFPADA_00682 or ACHFPADA_03594.
- H+ [extracellular space] + L-Leucine [extracellular space] -> H+ [cytosol] + L-Leucine [cytosol]. L leucine reversible transport via proton symport, encoded by ACHFPADA_00599.